Arginine and proline metabolism in Lactobacillus crispatus
Subsystem of Lactobacillus crispatus strain UMNLC20 (Tjmoutinho/Lactobacillus), a genome-scale metabolic model of Lactobacillus crispatus. It holds 11 reactions and 11 genes.
The model file names no subsystems; reactions are grouped by the subsystem or pathway that their identifiers have in BiGG, VMH, KEGG or MetaCyc, so a group may be only a fragment of its pathway.

1. Creatinine iminohydrolase, EC 3.5.4.1, 3.5.4.21
   H2O + H+ + Creatinine <=> NH3 + N-Methylhydantoin  (cytosol)
   Genes: 47770__SBML_DOTTSBML_DOT__peg_._1821

2. 1-Pyrroline-4-hydroxy-2-carboxylate aminohydrolase (decyclizing), EC 3.5.4.22
   NH3 + 2,5-Dioxopentanoate => H2O + H+ + 1-Pyrroline-4-hydroxy-2-carboxylate  (cytosol)
   Genes: 47770__SBML_DOTTSBML_DOT__peg_._1819

3. L-glutamate 5-semialdehyde dehydratase (spontaneous)
   L-Glutamate5-semialdehyde => H2O + H+ + 1-Pyrroline-5-carboxylate  (cytosol)

4. gamma-glutamyl-gamma aminobutyric acid dehydrogenase, EC 1.2.1.-
   H2O + NADP + gamma-glutamyl-gamma-butyraldehyde => NADPH + 2 H+ + gamma-Glutamyl-GABA  (cytosol)
   Genes: 47770__SBML_DOTTSBML_DOT__peg_._355

5. L-Arginine iminohydrolase, EC 3.5.3.6
   H2O + L-Arginine => NH3 + Citrulline  (cytosol)
   Genes: 47770__SBML_DOTTSBML_DOT__peg_._1942 or 47770__SBML_DOTTSBML_DOT__peg_._1942

6. N2-Acetyl-L-ornithine amidohydrolase, EC 3.5.1.14, 3.5.1.16
   H2O + N-Acetylornithine <=> Acetate + Ornithine  (cytosol)
   Genes: 47770__SBML_DOTTSBML_DOT__peg_._573 or 47770__SBML_DOTTSBML_DOT__peg_._574

7. L-ornithine carboxy-lyase (putrescine-forming), EC 4.1.1.17
   Ornithine + H+ => CO2 + Putrescine  (cytosol)
   Genes: 47770__SBML_DOTTSBML_DOT__peg_._1108 or 47770__SBML_DOTTSBML_DOT__peg_._361

8. Carbamoyl-phosphate:L-ornithine carbamoyltransferase, EC 2.1.3.3
   Ornithine + Carbamoylphosphate => Phosphate + H+ + Citrulline  (cytosol)
   Genes: 47770__SBML_DOTTSBML_DOT__peg_._1943 or 47770__SBML_DOTTSBML_DOT__peg_._1944 or 47770__SBML_DOTTSBML_DOT__peg_._1945

9. 4-aminobutanal:NAD+ 1-oxidoreductase, EC 1.2.1.-, 1.2.1.19, 1.2.1.3
   H2O + NAD + 4-Aminobutanal => NADH + 2 H+ + GABA  (cytosol)
   Genes: 47770__SBML_DOTTSBML_DOT__peg_._355

10. rxn05126, EC 1.2.1.-
   H2O + NAD + gamma-glutamyl-gamma-butyraldehyde => NADH + 2 H+ + gamma-Glutamyl-GABA  (cytosol)
   Genes: 47770__SBML_DOTTSBML_DOT__peg_._355

11. N2-succinyl-L-arginine iminohydrolase (decarboxylating), EC 2.6.1.69, 3.5.3.23
   2 H2O + 2 H+ + N2-Succinyl-L-arginine => CO2 + 2 NH3 + N2-Succinyl-L-ornithine  (cytosol)
   Genes: 47770__SBML_DOTTSBML_DOT__peg_._1942

Genes: 47770__SBML_DOTTSBML_DOT__peg_._1821, 47770__SBML_DOTTSBML_DOT__peg_._1108, 47770__SBML_DOTTSBML_DOT__peg_._361, 47770__SBML_DOTTSBML_DOT__peg_._1819, 47770__SBML_DOTTSBML_DOT__peg_._355, 47770__SBML_DOTTSBML_DOT__peg_._1942, 47770__SBML_DOTTSBML_DOT__peg_._573, 47770__SBML_DOTTSBML_DOT__peg_._574, 47770__SBML_DOTTSBML_DOT__peg_._1943, 47770__SBML_DOTTSBML_DOT__peg_._1944, 47770__SBML_DOTTSBML_DOT__peg_._1945